A KEGG organism pathway
Organism: Bacillus sp. NSP9.1 (Prokaryotes > Bacteria > Bacilli > Bacillus)
Derived from the reference map by orthology, which does not show that the pathway is active here.
Only part of this genome's gene assignments is listed here.

Genes
- pnp (M654_011305): polyribonucleotide nucleotidyltransferase [K00962; EC 2.7.7.8]
- polA (M654_017830): DNA polymerase I [K02335; EC 2.7.7.7]
- dnaN (M654_000530): DNA polymerase III subunit beta [K02338; EC 2.7.7.7]
- holB (M654_000280): DNA polymerase III subunit delta' [K02341; EC 2.7.7.7]
- dnaX (M654_000380): DNA polymerase III subunit gamma/tau [K02343; EC 2.7.7.7]
- recA (M654_011420): recombination protein RecA [K03553]
- recN (M654_015525): DNA repair protein RecN (Recombination protein N) [K03631]
- recG (M654_010880): ATP-dependent DNA helicase RecG [K03655; EC 5.6.2.4]

This pathway is Homologous recombination - Bacillus sp. NSP9.1.
KEGG pathway banp03440
Class: Genetic Information Processing > Replication and repair

Homologous recombination (HR) is essential for the accurate repair of DNA double-strand breaks (DSBs), potentially lethal lesions. HR takes place in the late S-G2 phase of the cell cycle and involves the generation of a single-stranded region of DNA, followed by strand invasion, formation of a Holliday junction, DNA synthesis using the intact strand as a template, branch migration and resolution. It is investigated that RecA/Rad51 family proteins play a central role. The breast cancer susceptibility protein Brca2 and the RecQ helicase BLM (Bloom syndrome mutated) are tumor suppressors that maintain genome integrity, at least in part, through HR.
